A KEGG organism pathway
Organism: Faecalibacterium prausnitzii SL3/3 (Prokaryotes > Bacteria > Clostridia > Faecalibacterium) (part 1 of 2)
Projected from a reference pathway through KEGG orthologs, so not all of it need apply to this organism.

## Reaction sequence 1
1) Pyruvate <=> (S)-2-Acetolactate. (S)-2-Acetolactate + CO2 <=> 2 Pyruvate (R00226, EC 2.2.1.6). Catalysed by acetolactate synthase I/II/III large subunit: FPR_15890; acetolactate synthase I/III small subunit: FPR_15900.
2) (S)-2-Acetolactate <=> 3-Hydroxy-3-methyl-2-oxobutanoic acid (R05071, EC 1.1.1.86). Catalysed by ketol-acid reductoisomerase: FPR_15910.
3) 3-Hydroxy-3-methyl-2-oxobutanoic acid <=> (R)-2,3-Dihydroxy-3-methylbutanoate. (R)-2,3-Dihydroxy-3-methylbutanoate + NADP+ <=> 3-Hydroxy-3-methyl-2-oxobutanoic acid + NADPH + H+ (R04440, EC 1.1.1.86). Catalysed by ketol-acid reductoisomerase: FPR_15910.
Alternative to steps 2-3: (S)-2-Acetolactate => (R)-2,3-Dihydroxy-3-methylbutanoate. (R)-2,3-Dihydroxy-3-methylbutanoate + NADP+ <=> (S)-2-Acetolactate + NADPH + H+ (R04439, EC 1.1.1.86). Catalysed by ketol-acid reductoisomerase: FPR_15910.
4) (R)-2,3-Dihydroxy-3-methylbutanoate <=> 3-Methyl-2-oxobutanoic acid. (R)-2,3-Dihydroxy-3-methylbutanoate <=> 3-Methyl-2-oxobutanoic acid + H2O (R04441, EC 4.2.1.9). Catalysed by dihydroxy-acid dehydratase: FPR_10410, FPR_15920.
5) 3-Methyl-2-oxobutanoic acid <=> L-Valine. L-Valine + 2-Oxoglutarate <=> 3-Methyl-2-oxobutanoic acid + L-Glutamate (R01214, EC 2.6.1.42). Catalysed by branched-chain amino acid aminotransferase: FPR_18430.
6) New starting compound: 2-Oxobutanoate <=> (S)-2-Aceto-2-hydroxybutanoate. Pyruvate + 2-Oxobutanoate <=> (S)-2-Aceto-2-hydroxybutanoate + CO2 (R08648, EC 2.2.1.6). Catalysed by acetolactate synthase I/II/III large subunit: FPR_15890; acetolactate synthase I/III small subunit: FPR_15900.
7) (S)-2-Aceto-2-hydroxybutanoate <=> (R)-3-Hydroxy-3-methyl-2-oxopentanoate (R05069, EC 1.1.1.86). Catalysed by ketol-acid reductoisomerase: FPR_15910.
8) (R)-3-Hydroxy-3-methyl-2-oxopentanoate <=> (R)-2,3-Dihydroxy-3-methylpentanoate. (R)-2,3-Dihydroxy-3-methylpentanoate + NADP+ <=> (R)-3-Hydroxy-3-methyl-2-oxopentanoate + NADPH + H+ (R05068, EC 1.1.1.86). Catalysed by ketol-acid reductoisomerase: FPR_15910.
9) (R)-2,3-Dihydroxy-3-methylpentanoate <=> (S)-3-Methyl-2-oxopentanoic acid. (R)-2,3-Dihydroxy-3-methylpentanoate <=> (S)-3-Methyl-2-oxopentanoic acid + H2O (R05070, EC 4.2.1.9). Catalysed by dihydroxy-acid dehydratase: FPR_10410, FPR_15920.
10) (S)-3-Methyl-2-oxopentanoic acid <=> L-Isoleucine. L-Isoleucine + 2-Oxoglutarate <=> (S)-3-Methyl-2-oxopentanoic acid + L-Glutamate (R02199, EC 2.6.1.42). Catalysed by branched-chain amino acid aminotransferase: FPR_18430.

## Reaction sequence 2
1) 5-Phospho-alpha-D-ribose 1-diphosphate <=> 1-(5-Phospho-D-ribosyl)-ATP. 1-(5-Phospho-D-ribosyl)-ATP + Diphosphate <=> ATP + 5-Phospho-alpha-D-ribose 1-diphosphate (R01071, EC 2.4.2.17). Catalysed by ATP phosphoribosyltransferase: FPR_17570.
2) 1-(5-Phospho-D-ribosyl)-ATP <=> Phosphoribosyl-AMP. 1-(5-Phospho-D-ribosyl)-ATP + H2O <=> Phosphoribosyl-AMP + Diphosphate (R04035, EC 3.6.1.31). Catalysed by phosphoribosyl-AMP cyclohydrolase / phosphoribosyl-ATP pyrophosphohydrolase: FPR_17500.
3) Phosphoribosyl-AMP <=> 5-(5-Phospho-D-ribosylaminoformimino)-1-(5-phosphoribosyl)-imidazole-4-carboxamide. Phosphoribosyl-AMP + H2O <=> 5-(5-Phospho-D-ribosylaminoformimino)-1-(5-phosphoribosyl)-imidazole-4-carboxamide (R04037, EC 3.5.4.19). Catalysed by phosphoribosyl-AMP cyclohydrolase / phosphoribosyl-ATP pyrophosphohydrolase: FPR_17500.
4) 5-(5-Phospho-D-ribosylaminoformimino)-1-(5-phosphoribosyl)-imidazole-4-carboxamide <=> N-(5'-Phospho-D-1'-ribulosylformimino)-5-amino-1-(5''-phospho-D-ribosyl)-4-imidazolecarboxamide (R04640, EC 5.3.1.16). Catalysed by phosphoribosylformimino-5-aminoimidazole carboxamide ribotide isomerase: FPR_17520.
5) N-(5'-Phospho-D-1'-ribulosylformimino)-5-amino-1-(5''-phospho-D-ribosyl)-4-imidazolecarboxamide <=> D-erythro-1-(Imidazol-4-yl)glycerol 3-phosphate. N-(5'-Phospho-D-1'-ribulosylformimino)-5-amino-1-(5''-phospho-D-ribosyl)-4-imidazolecarboxamide + L-Glutamine <=> D-erythro-1-(Imidazol-4-yl)glycerol 3-phosphate + 1-(5'-Phosphoribosyl)-5-amino-4-imidazolecarboxamide + L-Glutamate (R04558, EC 4.3.2.10). Catalysed by imidazole glycerol-phosphate synthase subunit HisF: FPR_17510; imidazole glycerol-phosphate synthase subunit HisH: FPR_17530.
6) D-erythro-1-(Imidazol-4-yl)glycerol 3-phosphate <=> 3-(Imidazol-4-yl)-2-oxopropyl phosphate. D-erythro-1-(Imidazol-4-yl)glycerol 3-phosphate <=> 3-(Imidazol-4-yl)-2-oxopropyl phosphate + H2O (R03457, EC 4.2.1.19). Catalysed by imidazoleglycerol-phosphate dehydratase: FPR_17540.
7) 3-(Imidazol-4-yl)-2-oxopropyl phosphate <=> L-Histidinol phosphate. L-Histidinol phosphate + 2-Oxoglutarate <=> 3-(Imidazol-4-yl)-2-oxopropyl phosphate + L-Glutamate (R03243, EC 2.6.1.9). Catalysed by histidinol-phosphate aminotransferase: FPR_17550.
8) L-Histidinol phosphate <=> L-Histidinol. L-Histidinol phosphate + H2O <=> L-Histidinol + Orthophosphate (R03013, EC 3.1.3.15). Catalysed by histidinol-phosphatase (PHP family): FPR_17490.
9) L-Histidinol <=> L-Histidinal. L-Histidinol + NAD+ <=> L-Histidinal + NADH + H+ (R03012, EC 1.1.1.23). Catalysed by histidinol dehydrogenase: FPR_17560.
10) L-Histidinal <=> L-Histidine. L-Histidinal + H2O + NAD+ <=> L-Histidine + NADH + H+ (R01163, EC 1.1.1.23). Catalysed by histidinol dehydrogenase: FPR_17560.

## Reaction sequence 3
1) L-Aspartate <=> 4-Phospho-L-aspartate. ATP + L-Aspartate <=> ADP + 4-Phospho-L-aspartate (R00480, EC 2.7.2.4). Catalysed by aspartate kinase: FPR_21080.
2) 4-Phospho-L-aspartate <=> L-Aspartate 4-semialdehyde. L-Aspartate 4-semialdehyde + Orthophosphate + NADP+ <=> 4-Phospho-L-aspartate + NADPH + H+ (R02291, EC 1.2.1.11). Catalysed by aspartate-semialdehyde dehydrogenase: FPR_30550.
3) L-Aspartate 4-semialdehyde <=> (2S,4S)-4-Hydroxy-2,3,4,5-tetrahydrodipicolinate. L-Aspartate 4-semialdehyde + Pyruvate <=> (2S,4S)-4-Hydroxy-2,3,4,5-tetrahydrodipicolinate + H2O (R10147, EC 4.3.3.7). Catalysed by 4-hydroxy-tetrahydrodipicolinate synthase: FPR_17390, FPR_30540.
4) (2S,4S)-4-Hydroxy-2,3,4,5-tetrahydrodipicolinate <=> 2,3,4,5-Tetrahydrodipicolinate. 2,3,4,5-Tetrahydrodipicolinate + NAD+ + H2O <=> (2S,4S)-4-Hydroxy-2,3,4,5-tetrahydrodipicolinate + NADH + H+ (R04198, EC 1.17.1.8). Catalysed by 4-hydroxy-tetrahydrodipicolinate reductase: FPR_30530. Alternatively: 2,3,4,5-Tetrahydrodipicolinate + NADP+ + H2O <=> (2S,4S)-4-Hydroxy-2,3,4,5-tetrahydrodipicolinate + NADPH + H+ (R04199, EC 1.17.1.8). Catalysed by 4-hydroxy-tetrahydrodipicolinate reductase: FPR_30530.
5) 2,3,4,5-Tetrahydrodipicolinate <=> LL-2,6-Diaminoheptanedioate. LL-2,6-Diaminoheptanedioate + 2-Oxoglutarate <=> 2,3,4,5-Tetrahydrodipicolinate + L-Glutamate + H2O (R07613, EC 2.6.1.83). Catalysed by LL-diaminopimelate aminotransferase: FPR_20330.
6) LL-2,6-Diaminoheptanedioate <=> meso-2,6-Diaminoheptanedioate (R02735, EC 5.1.1.7). Catalysed by diaminopimelate epimerase: FPR_20320.
7) meso-2,6-Diaminoheptanedioate <=> L-Lysine. meso-2,6-Diaminoheptanedioate <=> L-Lysine + CO2 (R00451, EC 4.1.1.20). Catalysed by diaminopimelate decarboxylase: FPR_21430.

## Reaction sequence 4
1) L-Aspartate <=> 4-Phospho-L-aspartate. Reaction R00480 (FPR_21080), as in step 1 of reaction sequence 3.
2) 4-Phospho-L-aspartate <=> L-Aspartate 4-semialdehyde. Reaction R02291 (FPR_30550), as in step 2 of reaction sequence 3.
3) L-Aspartate 4-semialdehyde <=> L-Homoserine. L-Homoserine + NAD+ <=> L-Aspartate 4-semialdehyde + NADH + H+ (R01773, EC 1.1.1.3). Catalysed by homoserine dehydrogenase: FPR_21060. Alternatively: L-Homoserine + NADP+ <=> L-Aspartate 4-semialdehyde + NADPH + H+ (R01775, EC 1.1.1.3). Catalysed by homoserine dehydrogenase: FPR_21060.
4) L-Homoserine <=> O-Phospho-L-homoserine. ATP + L-Homoserine <=> ADP + O-Phospho-L-homoserine (R01771, EC 2.7.1.39). Catalysed by homoserine kinase: FPR_21070.
5) O-Phospho-L-homoserine <=> L-Threonine. O-Phospho-L-homoserine + H2O <=> L-Threonine + Orthophosphate (R01466, EC 4.2.3.1). Catalysed by threonine synthase: FPR_31290.

## Reaction sequence 5
1) 3-Methyl-2-oxobutanoic acid + Acetyl-CoA <=> alpha-Isopropylmalate. alpha-Isopropylmalate + CoA <=> Acetyl-CoA + 3-Methyl-2-oxobutanoic acid + H2O (R01213, EC 2.3.3.13). Catalysed by 2-isopropylmalate synthase: FPR_06280.
2) alpha-Isopropylmalate <=> (2R,3S)-3-Isopropylmalate. alpha-Isopropylmalate <=> 2-Isopropylmaleate + H2O (R03968, EC 4.2.1.33). Catalysed by 3-isopropylmalate/(R)-2-methylmalate dehydratase large subunit: FPR_06290; 3-isopropylmalate/(R)-2-methylmalate dehydratase small subunit: FPR_06300. Then: (2R,3S)-3-Isopropylmalate <=> 2-Isopropylmaleate + H2O (R04001, EC 4.2.1.33). Catalysed by 3-isopropylmalate/(R)-2-methylmalate dehydratase large subunit: FPR_06290; 3-isopropylmalate/(R)-2-methylmalate dehydratase small subunit: FPR_06300.
3) (2R,3S)-3-Isopropylmalate => 4-Methyl-2-oxopentanoate. (2R,3S)-3-Isopropylmalate + NAD+ <=> (2S)-2-Isopropyl-3-oxosuccinate + NADH + H+ (R04426, EC 1.1.1.85). Catalysed by 3-isopropylmalate dehydrogenase: FPR_06310. Then: 4-Methyl-2-oxopentanoate + CO2 <=> (2S)-2-Isopropyl-3-oxosuccinate (R01652). Non-enzymatic.

## Reaction sequence 6
1) L-Serine <=> O-Acetyl-L-serine. L-Serine + Acetyl-CoA <=> O-Acetyl-L-serine + CoA (R00586, EC 2.3.1.30). Catalysed by serine O-acetyltransferase: FPR_02580, FPR_16740.
2) O-Acetyl-L-serine + Hydrogen sulfide <=> L-Cysteine. O-Acetyl-L-serine + Hydrogen sulfide <=> L-Cysteine + Acetate (R00897, EC 2.5.1.47). Catalysed by cysteine synthase: FPR_12050.

## Reaction sequence 7 (genes listed for only part of it)
1) D-Glyceraldehyde 3-phosphate + Pyruvate <=> 1-Deoxy-D-xylulose 5-phosphate. Pyruvate + D-Glyceraldehyde 3-phosphate <=> 1-Deoxy-D-xylulose 5-phosphate + CO2 (R05636, EC 2.2.1.7). Catalysed by 1-deoxy-D-xylulose-5-phosphate synthase: FPR_30440.
2) 1-Deoxy-D-xylulose 5-phosphate <=> 2-C-Methyl-D-erythritol 4-phosphate. 2-C-Methyl-D-erythritol 4-phosphate + NADP+ <=> 1-Deoxy-D-xylulose 5-phosphate + NADPH + H+ (R05688, EC 1.1.1.267). Catalysed by 1-deoxy-D-xylulose-5-phosphate reductoisomerase: FPR_24400.
3) 2-C-Methyl-D-erythritol 4-phosphate <=> 4-(Cytidine 5'-diphospho)-2-C-methyl-D-erythritol. 2-C-Methyl-D-erythritol 4-phosphate + CTP <=> 4-(Cytidine 5'-diphospho)-2-C-methyl-D-erythritol + Diphosphate (R05633, EC 2.7.7.60). Catalysed by 2-C-methyl-D-erythritol 4-phosphate cytidylyltransferase / 2-C-methyl-D-erythritol 2,4-cyclodiphosphate synthase: FPR_27620.
4) 4-(Cytidine 5'-diphospho)-2-C-methyl-D-erythritol <=> 2-Phospho-4-(cytidine 5'-diphospho)-2-C-methyl-D-erythritol. 4-(Cytidine 5'-diphospho)-2-C-methyl-D-erythritol + ATP <=> 2-Phospho-4-(cytidine 5'-diphospho)-2-C-methyl-D-erythritol + ADP (R05634, EC 2.7.1.148). Catalysed by 4-diphosphocytidyl-2-C-methyl-D-erythritol kinase: FPR_03620.
5) 2-Phospho-4-(cytidine 5'-diphospho)-2-C-methyl-D-erythritol <=> 2-C-Methyl-D-erythritol 2,4-cyclodiphosphate. 2-Phospho-4-(cytidine 5'-diphospho)-2-C-methyl-D-erythritol <=> 2-C-Methyl-D-erythritol 2,4-cyclodiphosphate + CMP (R05637, EC 4.6.1.12). Catalysed by 2-C-methyl-D-erythritol 4-phosphate cytidylyltransferase / 2-C-methyl-D-erythritol 2,4-cyclodiphosphate synthase: FPR_27620.
6) 2-C-Methyl-D-erythritol 2,4-cyclodiphosphate <=> 1-Hydroxy-2-methyl-2-butenyl 4-diphosphate. 2-C-Methyl-D-erythritol 2,4-cyclodiphosphate + 2 Reduced ferredoxin <=> 1-Hydroxy-2-methyl-2-butenyl 4-diphosphate + H2O + 2 Oxidized ferredoxin (R08689, EC 1.17.7.1). Catalysed by (E)-4-hydroxy-3-methylbut-2-enyl-diphosphate synthase: FPR_24420. Alternatively: 1-Hydroxy-2-methyl-2-butenyl 4-diphosphate + H2O + Oxidized flavodoxin <=> 2-C-Methyl-D-erythritol 2,4-cyclodiphosphate + Reduced flavodoxin (R10859, EC 1.17.7.3). Catalysed by (E)-4-hydroxy-3-methylbut-2-enyl-diphosphate synthase: FPR_24420.
7) 1-Hydroxy-2-methyl-2-butenyl 4-diphosphate <=> Isopentenyl diphosphate. 1-Hydroxy-2-methyl-2-butenyl 4-diphosphate + 2 Reduced ferredoxin + 2 H+ <=> Isopentenyl diphosphate + 2 Oxidized ferredoxin + H2O (R05884, EC 1.17.7.4). Catalysed by 4-hydroxy-3-methylbut-2-en-1-yl diphosphate reductase: FPR_02120.
8) Isopentenyl diphosphate <=> Dimethylallyl diphosphate. Reaction R01123. No gene is listed for this step.

## Reaction sequence 8 (genes listed for only part of it)
1) Phosphoenolpyruvate + D-Erythrose 4-phosphate <=> 2-Dehydro-3-deoxy-D-arabino-heptonate 7-phosphate. Phosphoenolpyruvate + D-Erythrose 4-phosphate + H2O <=> 2-Dehydro-3-deoxy-D-arabino-heptonate 7-phosphate + Orthophosphate (R01826, EC 2.5.1.54). Catalysed by 3-deoxy-7-phosphoheptulonate synthase: FPR_10600, FPR_25910.
2) 2-Dehydro-3-deoxy-D-arabino-heptonate 7-phosphate <=> 3-Dehydroquinate. 2-Dehydro-3-deoxy-D-arabino-heptonate 7-phosphate <=> 3-Dehydroquinate + Orthophosphate (R03083, EC 4.2.3.4). Catalysed by 3-dehydroquinate synthase: FPR_10640.
3) 3-Dehydroquinate <=> 3-Dehydroshikimate. 3-Dehydroquinate <=> 3-Dehydroshikimate + H2O (R03084, EC 4.2.1.10). Catalysed by 3-dehydroquinate dehydratase I: FPR_01000, FPR_21860; 3-dehydroquinate dehydratase II: FPR_10610.
4) 3-Dehydroshikimate <=> Shikimate. Reaction R02413. No gene is listed for this step.
5) Shikimate <=> Shikimate 3-phosphate. Reaction R02412. No gene is listed for this step.
6) Shikimate 3-phosphate <=> 5-O-(1-Carboxyvinyl)-3-phosphoshikimate. Phosphoenolpyruvate + Shikimate 3-phosphate <=> Orthophosphate + 5-O-(1-Carboxyvinyl)-3-phosphoshikimate (R03460, EC 2.5.1.19). Catalysed by 3-phosphoshikimate 1-carboxyvinyltransferase: FPR_10590.
7) 5-O-(1-Carboxyvinyl)-3-phosphoshikimate <=> Chorismate. 5-O-(1-Carboxyvinyl)-3-phosphoshikimate <=> Chorismate + Orthophosphate (R01714, EC 4.2.3.5). Catalysed by chorismate synthase: FPR_10630.

## Reaction sequence 9 (genes listed for only part of it)
1) Ammonia <=> L-Glutamine. ATP + L-Glutamate + Ammonia <=> ADP + Orthophosphate + L-Glutamine (R00253, EC 6.3.1.2). Catalysed by glutamine synthetase: FPR_29000, FPR_29010.
2) L-Glutamine <=> Carbamoyl phosphate. 2 ATP + L-Glutamine + HCO3- + H2O <=> 2 ADP + Orthophosphate + L-Glutamate + Carbamoyl phosphate (R00575, EC 6.3.5.5). Catalysed by carbamoyl-phosphate synthase large subunit: FPR_16830; carbamoyl-phosphate synthase small subunit: FPR_16820.
3) Carbamoyl phosphate <=> L-Citrulline. Carbamoyl phosphate + L-Ornithine <=> Orthophosphate + L-Citrulline (R01398, EC 2.1.3.3). Catalysed by ornithine carbamoyltransferase: FPR_16420, FPR_18340.
4) L-Citrulline <=> N-(L-Arginino)succinate. ATP + L-Citrulline + L-Aspartate <=> AMP + Diphosphate + N-(L-Arginino)succinate (R01954, EC 6.3.4.5). Catalysed by argininosuccinate synthase: FPR_18280, FPR_25190.
5) N-(L-Arginino)succinate <=> L-Arginine. N-(L-Arginino)succinate <=> Fumarate + L-Arginine (R01086, EC 4.3.2.1). Catalysed by argininosuccinate lyase: FPR_18290.
6) L-Arginine <=> CO2 + Ammonia. Reaction R13308. No gene is listed for this step.

## Reaction sequence 10
1) Dimethylallyl diphosphate + Isopentenyl diphosphate <=> Geranyl diphosphate. Dimethylallyl diphosphate + Isopentenyl diphosphate <=> Diphosphate + Geranyl diphosphate (R01658, EC 2.5.1.1). Catalysed by geranylgeranyl diphosphate synthase, type II: FPR_30420.
2) Geranyl diphosphate + Isopentenyl diphosphate <=> trans,trans-Farnesyl diphosphate. Geranyl diphosphate + Isopentenyl diphosphate <=> Diphosphate + trans,trans-Farnesyl diphosphate (R02003, EC 2.5.1.10). Catalysed by geranylgeranyl diphosphate synthase, type II: FPR_30420.
3) trans,trans-Farnesyl diphosphate + Isopentenyl diphosphate <=> Geranylgeranyl diphosphate. trans,trans-Farnesyl diphosphate + Isopentenyl diphosphate <=> Diphosphate + Geranylgeranyl diphosphate (R02061, EC 2.5.1.29). Catalysed by geranylgeranyl diphosphate synthase, type II: FPR_30420.

## Reaction sequence 11 (genes listed for only part of it)
1) D-Glucose 1-phosphate <=> ADP-glucose. ATP + D-Glucose 1-phosphate <=> Diphosphate + ADP-glucose (R00948, EC 2.7.7.27). Catalysed by glucose-1-phosphate adenylyltransferase: FPR_13480, FPR_13490.
2) ADP-glucose <=> Amylose. ADP-glucose + Amylose <=> ADP + Amylose (R02421, EC 2.4.1.21). Catalysed by starch synthase: FPR_13470.
3) Amylose <=> Starch (R02110, EC 2.4.1.18). Catalysed by 1,4-alpha-glucan branching enzyme: FPR_03010, FPR_13510.
4) Starch <=> Maltodextrin. Reaction R11261. No gene is listed for this step.
5) Maltodextrin <=> 1-alpha-D-[(1->4)-alpha-D-Glucosyl](n-1)-alpha-D-glucopyranoside. Reaction R01824. No gene is listed for this step.
6) 1-alpha-D-[(1->4)-alpha-D-Glucosyl](n-1)-alpha-D-glucopyranoside <=> alpha,alpha-Trehalose. Reaction R11256. No gene is listed for this step.

## Reaction sequence 12 (genes listed for only part of it)
1) D-Glucose 1-phosphate <=> dTDP-glucose. dTTP + D-Glucose 1-phosphate <=> Diphosphate + dTDP-glucose (R02328, EC 2.7.7.24). Catalysed by glucose-1-phosphate thymidylyltransferase: FPR_02850.
2) dTDP-glucose <=> dTDP-4-oxo-6-deoxy-D-glucose. Reaction R06513. No gene is listed for this step.
3) dTDP-4-oxo-6-deoxy-D-glucose <=> dTDP-4-dehydro-beta-L-rhamnose (R06514, EC 5.1.3.13). Catalysed by dTDP-4-dehydrorhamnose 3,5-epimerase: FPR_12770.
4) dTDP-4-dehydro-beta-L-rhamnose <=> dTDP-L-rhamnose. dTDP-L-rhamnose + NADP+ <=> dTDP-4-dehydro-beta-L-rhamnose + NADPH + H+ (R02777, EC 1.1.1.133). Catalysed by dTDP-4-dehydrorhamnose reductase: FPR_02860, FPR_30860.

## Further reactions
Acetyl-CoA <=> Acetoacetyl-CoA. 2 Acetyl-CoA <=> CoA + Acetoacetyl-CoA (R00238, EC 2.3.1.9). Catalysed by acetyl-CoA C-acetyltransferase: FPR_29580.
L-Glutamate <=> L-Glutamyl-tRNA(Glu). tRNA(Glu) + L-Glutamate + ATP <=> L-Glutamyl-tRNA(Glu) + Diphosphate + AMP (R05578, EC 6.1.1.17). Catalysed by glutamyl-tRNA synthetase: FPR_08850.
2-Phosphoglycolate <=> Glycolate. 2-Phosphoglycolate + H2O <=> Glycolate + Orthophosphate (R01334, EC 3.1.3.18). Catalysed by phosphoglycolate phosphatase: FPR_08970, FPR_24590.
Glycine <=> L-Serine. 5,10-Methylenetetrahydrofolate + Glycine + H2O <=> Tetrahydrofolate + L-Serine (R00945, EC 2.1.2.1). Catalysed by glycine hydroxymethyltransferase: FPR_28030.
Hydroxypyruvate <=> D-Glycerate. D-Glycerate + NAD+ <=> Hydroxypyruvate + NADH + H+ (R01388, EC 1.1.1.29). Catalysed by glycerate dehydrogenase: FPR_20200.
GTP <=> 2,5-Diamino-6-(5-phospho-D-ribosylamino)pyrimidin-4(3H)-one. GTP + 4 H2O <=> Formate + 2,5-Diamino-6-(5-phospho-D-ribosylamino)pyrimidin-4(3H)-one + 2 Orthophosphate (R00425, EC 3.5.4.25). Catalysed by 3,4-dihydroxy 2-butanone 4-phosphate synthase / GTP cyclohydrolase II: FPR_16310.
2,5-Diamino-6-(5-phospho-D-ribosylamino)pyrimidin-4(3H)-one <=> 5-Amino-6-(5'-phosphoribosylamino)uracil. 2,5-Diamino-6-(5-phospho-D-ribosylamino)pyrimidin-4(3H)-one + H2O <=> 5-Amino-6-(5'-phosphoribosylamino)uracil + Ammonia (R03459, EC 3.5.4.26). Catalysed by diaminohydroxyphosphoribosylaminopyrimidine deaminase / 5-amino-6-(5-phosphoribosylamino)uracil reductase: FPR_16330.
5-Amino-6-(5'-phosphoribosylamino)uracil <=> 5-Amino-6-(5'-phospho-D-ribitylamino)uracil. 5-Amino-6-(5'-phospho-D-ribitylamino)uracil + NADP+ <=> 5-Amino-6-(5'-phosphoribosylamino)uracil + NADPH + H+ (R03458, EC 1.1.1.193). Catalysed by diaminohydroxyphosphoribosylaminopyrimidine deaminase / 5-amino-6-(5-phosphoribosylamino)uracil reductase: FPR_16330.
D-Ribulose 5-phosphate <=> L-3,4-Dihydroxybutan-2-one 4-phosphate. D-Ribulose 5-phosphate <=> L-3,4-Dihydroxybutan-2-one 4-phosphate + Formate (R07281, EC 4.1.99.12). Catalysed by 3,4-dihydroxy 2-butanone 4-phosphate synthase / GTP cyclohydrolase II: FPR_16310.
5-Amino-6-(1-D-ribitylamino)uracil + L-3,4-Dihydroxybutan-2-one 4-phosphate <=> 6,7-Dimethyl-8-(D-ribityl)lumazine. 5-Amino-6-(1-D-ribitylamino)uracil + L-3,4-Dihydroxybutan-2-one 4-phosphate <=> 6,7-Dimethyl-8-(D-ribityl)lumazine + 2 H2O + Orthophosphate (R04457, EC 2.5.1.78). Catalysed by 6,7-dimethyl-8-ribityllumazine synthase: FPR_16300.
Riboflavin <=> FMN. ATP + Riboflavin <=> ADP + FMN (R00549, EC 2.7.1.26). Catalysed by riboflavin kinase / FMN adenylyltransferase: FPR_25850.
FMN <=> FAD. ATP + FMN <=> Diphosphate + FAD (R00161, EC 2.7.7.2). Catalysed by riboflavin kinase / FMN adenylyltransferase: FPR_25850.
D-Fructose 6-phosphate <=> D-Mannose 6-phosphate. D-Mannose 6-phosphate <=> D-Fructose 6-phosphate (R00772, EC 5.3.1.8). Catalysed by mannose-6-phosphate isomerase: FPR_17180, FPR_28550.
D-Mannose 1-phosphate <=> GDP-mannose. GTP + D-Mannose 1-phosphate <=> Diphosphate + GDP-mannose (R00885, EC 2.7.7.13). Catalysed by mannose-1-phosphate guanylyltransferase: FPR_28540.
Anthraniloyl-CoA <=> 2-Methylquinolin-4-ol. Anthraniloyl-CoA + 2 Malonyl-CoA <=> 2-Methylquinolin-4-ol + 3 CO2 + 3 CoA (R12049, EC 2.3.1.-). Catalysed by acyl carrier protein: FPR_12540, FPR_14820, FPR_20310.
L-Methionine <=> S-Adenosyl-L-methionine. Orthophosphate + Diphosphate + S-Adenosyl-L-methionine <=> ATP + L-Methionine + H2O (R00177, EC 2.5.1.6). Catalysed by S-adenosylmethionine synthetase: FPR_02170.
Acetyl-CoA + Oxaloacetate <=> Citrate. Citrate + CoA <=> Acetyl-CoA + H2O + Oxaloacetate (R00351, EC 2.3.3.5). Catalysed by 2-methylcitrate synthase: FPR_01920, FPR_26140.
2-Dehydropantoate <=> (R)-Pantoate. (R)-Pantoate + NADP+ <=> 2-Dehydropantoate + NADPH + H+ (R02472, EC 1.1.1.169). Catalysed by 2-dehydropantoate 2-reductase: FPR_07120.
Chorismate <=> Prephenate (R01715, EC 5.4.99.5). Catalysed by chorismate mutase / prephenate dehydratase: FPR_10650.
Prephenate <=> Phenylpyruvate. Prephenate <=> Phenylpyruvate + H2O + CO2 (R01373, EC 4.2.1.51). Catalysed by chorismate mutase / prephenate dehydratase: FPR_10650.
Phenylpyruvate <=> L-Phenylalanine. L-Phenylalanine + 2-Oxoglutarate <=> Phenylpyruvate + L-Glutamate (R00694, EC 2.6.1.1, 2.6.1.9). Catalysed by histidinol-phosphate aminotransferase: FPR_17550; aspartate aminotransferase: FPR_00970.
L-Arogenate <=> L-Phenylalanine. L-Arogenate <=> L-Phenylalanine + H2O + CO2 (R00691, EC 4.2.1.51). Catalysed by chorismate mutase / prephenate dehydratase: FPR_10650.
trans,trans-Farnesyl diphosphate <=> di-trans,poly-cis-Undecaprenyl diphosphate. trans,trans-Farnesyl diphosphate + 8 Isopentenyl diphosphate <=> di-trans,poly-cis-Undecaprenyl diphosphate + 8 Diphosphate (R06447, EC 2.5.1.31). Catalysed by undecaprenyl diphosphate synthase: FPR_24380.

The pathway described above: Biosynthesis of secondary metabolites - Faecalibacterium prausnitzii SL3/3
KEGG pathway fpa01110
Class: Pathway map
